NT5048 (franciscozorrilla/melanie_screen_GEMs), a genome-scale metabolic model of an organism or community that the file does not name: subsystems with one or two reactions
The model file names no subsystems; reactions are grouped by the subsystem or pathway that their identifiers have in BiGG, VMH, KEGG or MetaCyc, so a group may be only a fragment of its pathway.

1. R Propane 1 2 diol dehydratase
   (R)-Propane-1,2-diol -> H2O + Propanal  (cytosol)
2. Methylmalonate-semialdehyde dehydrogenase (propanol), EC 1.2.1.87
   CoA + NAD+ + Propanal <-> H+ + NADH + Propanoyl-CoA  (cytosol)
Subsystem: 1 2 Propanediol Catabolism

1. 3-oxoadipate CoA-transferase, EC 2.8.3.6
   Succinyl-CoA + 3-Oxoadipate -> 3-Oxoadipyl-CoA + Succinate  (cytosol)
Subsystem: Aromatic Compounds Degradation, B Ketoadipate pathway

1. 3-oxoadipyl-CoA thiolase, EC 2.3.1.174
   CoA + 3-Oxoadipyl-CoA -> Acetyl-CoA + Succinyl-CoA  (cytosol)
   Genes: NZ_CP070062_1_2810
Subsystem: Benzoate degradation

1. Phosphoacetylglucosamine mutase, EC 5.4.2.3
   N-Acetyl-D-glucosamine 6-phosphate <-> N-Acetyl-D-glucosamine 1-phosphate  (cytosol)
Subsystem: Aminosugars metabolism

1. Acyl-CoA dehydrogenase (butanoyl-CoA), EC 1.3.99.2
   Crotonoyl-CoA + H+ + NADH -> Butanoyl-CoA + NAD+  (cytosol)
   Genes: NZ_CP070062_1_2813
2. Acyl-CoA dehydrogenase (hexanoyl-CoA), EC 1.3.1.44
   H+ + Trans-Hex-2-enoyl-CoA + NADH -> Hexanoyl-CoA (n-C6:0CoA) + NAD+  (cytosol)
   Genes: NZ_CP070062_1_2813
Subsystem: Fatty Acid Degradation

1. Acetyl-CoA synthase (propionate), EC 6.2.1.17
   ATP + CoA + Propionate (n-C3:0) -> AMP + Propanoyl-CoA + Diphosphate  (cytosol)
2. Propionyl-CoA carboxylase, EC 6.4.1.3
   ATP + Bicarbonate + Propanoyl-CoA -> ADP + H+ + (S)-Methylmalonyl-CoA + Phosphate  (cytosol)
   Genes: NZ_CP070062_1_6 or NZ_CP070062_1_8
Subsystem: Propanoate metabolism

1. Acetoin dehydrogenase
   CoA + NAD+ + R Acetoin -> Acetaldehyde + Acetyl-CoA + H+ + NADH  (cytosol)
   Genes: NZ_CP070062_1_2761
Subsystem: Alternate Carbon, Butanediol Metabolism

1. 4 amino 5 hydroxymethyl 2 methylpyrimidine synthetase
   5-amino-1-(5-phospho-D-ribosyl)imidazole + 2 H+ -> 4-Amino-5-hydroxymethyl-2-methylpyrimidine + Glycolaldehyde + Phosphate  (cytosol)
   Genes: NZ_CP070062_1_2063
2. Thiaminase, EC 3.5.99.2
   H2O + Thiamin -> 4-Amino-5-hydroxymethyl-2-methylpyrimidine + 4-Methyl-5-(2-hydroxyethyl)-thiazole + H+  (cytosol)
Subsystem: Thiamine metabolism

1. Phosphoribosylaminoimidazole carboxylase, EC 4.1.1.21
   5-amino-1-(5-phospho-D-ribosyl)imidazole + CO2 <-> 5-amino-1-(5-phospho-D-ribosyl)imidazole-4-carboxylate + H+  (cytosol)
   Genes: NZ_CP070062_1_2629
Subsystem: IMP Biosynthesis

1. D-alanine transaminase, EC 2.6.1.21
   2-Oxoglutarate + D-Alanine <-> D-Glutamate + Pyruvate  (cytosol)
   Genes: NZ_CP070062_1_2590
Subsystem: Stickland Reaction

1. Alcohol dehydrogenase  glycerol  NADP, EC 1.1.1.72
   D-Glyceraldehyde + H+ + NADPH -> Glycerol + NADP+  (cytosol)
   Genes: NZ_CP070062_1_2363 or NZ_CP070062_1_3091
2. D-Glyceraldehyde dehydrogenase, EC 1.2.1.3
   D-Glyceraldehyde + H2O + NAD+ -> (R)-Glycerate + 2 H+ + NADH  (cytosol)
   Genes: NZ_CP070062_1_652
Subsystem: Glycerolipid metabolism

1. Aldehyde dehydrogenase (indole-3-acetaldehyde, NAD), EC 1.2.1.3
   H2O + NAD+ + Indole 3 acetaldehyde -> 2 H+ + NADH + Indole 3 acetate  (cytosol)
   Genes: NZ_CP070062_1_652
2. Tryptophan transaminase, EC 2.6.1.27
   2-Oxoglutarate + L-Tryptophan <-> L-Glutamate + Indolepyruvate  (cytosol)
   Genes: NZ_CP070062_1_298
Subsystem: Tryptophan metabolism

1. S-adenosylmethione:2-demthylmenaquinone methyltransferase (menaquinone 8)
   2-Demethylmenaquinone 8 + S-Adenosyl-L-methionine + H+ -> S-Adenosyl-L-homocysteine + Menaquinol 8  (cytosol)
Subsystem: Ubiquinone Biosynthesis

1. B alanine pyruvate aminotransferase, EC 2.6.1.18
   Beta-Alanine + Pyruvate <-> L-Alanine + Malonate semialdehyde  (cytosol)
Subsystem: beta-Alanine metabolism

1. Enolase-phosphatase E1, EC 3.1.3.77
   H2O + 2,3-diketo-5-methylthio-1-phosphopentane -> Phosphate + 1,2-Dihydroxy-5-(methylthio)pent-1-en-3-one  (cytosol)
2. 1;2-dihydroxy-3-keto-5-methylthiopentene dioxygenase, EC 1.13.11.54
   O2 + 1,2-Dihydroxy-5-(methylthio)pent-1-en-3-one -> Formate + 2 H+ + 2-keto-4-methylthiobutyrate  (cytosol)
Subsystem: Methionine Salvage

1. Biotin synthase, EC 2.8.1.6
   Dethiobiotin + 2 Sulfur -> Biotin + H+ + Hydrogen sulfide  (cytosol)
   Genes: NZ_CP070062_1_1961
Subsystem: Coenzymes and prosthetic groups

1. CDP-Diacylglycerol pyrophostatase (Saureus)
   H2O + 0.02 CDPdiacylglycerol (Saureus) -> CMP + 2 H+ + 0.02 Phosphatidate (Saureus)  (cytosol)
2. CDP-Diacylglycerol synthetase (Saureus)
   CTP + H+ + 0.02 Phosphatidate (Saureus) <-> Diphosphate + 0.02 CDPdiacylglycerol (Saureus)  (cytosol)
   Genes: NZ_CP070062_1_61
Subsystem: Lipid & Cell Wall Metabolism

1. Cellobiose phosphorylase, EC 2.4.1.20
   Phosphate + Cellobiose <-> D-Glucose 1-phosphate + D-Glucose  (cytosol)
   Genes: NZ_CP070062_1_1343
Subsystem: Cellulose Metabolism

1. Choline dehydrogenase  FAD dependent, EC 1.1.99.1
   Choline + FAD -> Betaine aldehyde + FADH2  (cytosol)
Subsystem: Other function

1. CHOLINE-SULFATASE-RXN, EC 3.1.6.6
   H2O + Choline sulfate -> Choline + H+ + Sulfate  (cytosol)
Subsystem: Alternate Carbon and Nitrogen source, Amines and Polyamines Metabolism

1. 2-dehydro-3-deoxy-D-gluconate transport via proton symport, reversible
   2-Dehydro-3-deoxy-D-gluconate [extracellular space] + H+ [extracellular space] <-> 2-Dehydro-3-deoxy-D-gluconate [cytosol] + H+ [cytosol]
2. D sorbitol transport in via proton symport
   H+ [extracellular space] + D-Sorbitol [extracellular space] -> H+ [cytosol] + D-Sorbitol [cytosol]
   Genes: NZ_CP070062_1_3089
Subsystem: Secondary transporters

1. 1,2-Dihydroxy-1,2-dihydrophenylacetyl-CoA Hydratase/Isomerase/Ketothiolase complex
   CoA + 2 H2O + 1,2-Dihydroxy-1,2-dihydrophenylacetyl-CoA -> (3S)-3-Hydroxyadipyl-CoA + Acetyl-CoA + H+ + H2  (cytosol)
Subsystem: Phenylacetyl-CoA pathway

1. GTP cyclohydrolase II
   GTP + 3 H2O -> Formate + 2 H+ + Diphosphate + 2 5 Diamino 6 hydroxy 4 5 phosphoribosylamino pyrimidine  (cytosol)
   Genes: NZ_CP070062_1_1002
2. Diaminohydroxyphosphoribosylaminopyrimidine deaminase
   H+ + H2O + 2 5 Diamino 6 hydroxy 4 5 phosphoribosylamino pyrimidine -> 5-Amino-6-(5'-phosphoribosylamino)uracil + Ammonium  (cytosol)
   Genes: NZ_CP070062_1_1004
Subsystem: Riboflavin metabolism

1. Decaprenyl synthase, EC 2.5.1.91
   Farnesyl diphosphate + 7 Isopentenyl diphosphate -> 7 Diphosphate + All trans Decaprenyl diphosphate  (cytosol)
   Genes: NZ_CP070062_1_60
2. Undecaprenyl-diphosphate synthase
   Isopentenyl diphosphate + All trans Decaprenyl diphosphate -> Diphosphate + Undecaprenyl diphosphate  (cytosol)
   Genes: NZ_CP070062_1_60
Subsystem: Polyprenyl Metabolism

1. D Fructose 1 phosphate D glyceraldehyde 3 phosphate lyase, EC 4.1.2.13
   D-Fructose 1-phosphate <-> Dihydroxyacetone phosphate + D-Glyceraldehyde  (cytosol)
   Genes: NZ_CP070062_1_2528
2. D sorbitol dehydrogenase  D fructose producing, EC 1.1.1.15
   NAD+ + D-Sorbitol -> D-Fructose + H+ + NADH  (cytosol)
   Genes: NZ_CP070062_1_3087
Subsystem: Fructose and mannose metabolism

1. Flavodoxin reductase (NADPH)
   2 Flavodoxin semi oxidized + NADPH -> 2 Flavodoxin reduced + H+ + NADP+  (cytosol)
Subsystem: Iron uptake and metabolism

1. Glycine cleavage complex, EC 2.1.2.10
   5,6,7,8-Tetrahydrofolate + S Aminomethyldihydrolipoylprotein -> 5,10-Methylenetetrahydrofolate + Ammonium + Dihydrolipolprotein  (cytosol)
   Genes: NZ_CP070062_1_2756 or NZ_CP070062_1_2757
Subsystem: One carbon pool by folate

1. Glucan hydrolysis by beta-1,4- and beta-1,3 glucosidase
   3 H2O + Beta-1,3/1,4-glucan (Barley, n=4, Glc beta1->3,4 Glc) -> 4 D-Glucose  (cytosol)
   Genes: NZ_CP070062_1_1346 or NZ_CP070062_1_1596
2. Glucan hydrolysis by beta-1,4- and beta-1,3 glucosidase
   5 H2O + Beta-1,3/1,4-glucan (Barley, n=6, Glc beta1->3,4 Glc) -> 6 D-Glucose  (cytosol)
   Genes: NZ_CP070062_1_1346 or NZ_CP070062_1_1596
Subsystem: Glucan Metabolism

1. 4-aminobutyrate/glutamate antiport
   4-Aminobutanoate [cytosol] + L-Glutamate [extracellular space] <-> L-Glutamate [cytosol] + 4-Aminobutanoate [extracellular space]
Subsystem: Putative Transporters

1. Glyoxalate carboligase, EC 4.1.1.47
   2 Glyoxylate + H+ -> 2-Hydroxy-3-oxopropanoate + CO2  (cytosol)
   Genes: NZ_CP070062_1_2996
2. Glycerate kinase, EC 2.7.1.31
   ATP + (R)-Glycerate -> 3-Phospho-D-glycerate + ADP + H+  (cytosol)
   Genes: NZ_CP070062_1_2935
Subsystem: Glyoxylate Metabolism

1. Glyoxalase I; Ni-dependent, EC 4.4.1.5
   (R)-S-Lactoylglutathione <-> Reduced glutathione + Methylglyoxal  (cytosol)
   Genes: NZ_CP070062_1_668
2. Phosphoribulokinase, EC 2.7.1.19
   ATP + D-Ribulose 5-phosphate -> ADP + H+ + D-Ribulose 1,5-bisphosphate  (cytosol)
Subsystem: Calvin cycle/Pentose phosphate pathway

1. Hydroxylamine reductase, EC 1.7.99.1
   2 H+ + NADH + Hydroxylamine -> H2O + NAD+ + Ammonium  (cytosol)
   Genes: NZ_CP070062_1_1129
Subsystem: Nitrite metabolism

1. Isocitrate transport inout via proton symport
   H+ [extracellular space] + Isocitrate [extracellular space] <-> H+ [cytosol] + Isocitrate [cytosol]
   Genes: NZ_CP070062_1_2783
Subsystem: ICIT transport

1. B-ketoacyl synthetase (palmitate, n-C16:0), EC 2.3.1.85
   Acetyl-CoA + 20 H+ + 7 Malonyl-CoA + 14 NADPH -> 7 CO2 + 8 CoA + 6 H2O + Hexadecanoate (n-C16:0) + 14 NADP+  (cytosol)
   Genes: (NZ_CP070062_1_2557 and NZ_CP070062_1_2558 and NZ_CP070062_1_2559) or (NZ_CP070062_1_2557 and NZ_CP070062_1_2558 and NZ_CP070062_1_2559 and NZ_CP070062_1_2561)
Subsystem: Fatty acid elongation

1. Laminaribiase
   H2O + Laminaribiose -> 2 D-Glucose  (cytosol)
   Genes: NZ_CP070062_1_1346 or NZ_CP070062_1_1596
Subsystem: Laminarine Metabolism

1. NAPRTase, EC 2.4.2.11
   H+ + Nicotinate + 5-Phospho-alpha-D-ribose 1-diphosphate -> Nicotinate D-ribonucleotide + Diphosphate  (cytosol)
   Genes: NZ_CP070062_1_1729
Subsystem: Nicotinate and nicotinamide metabolism

1. Nucleoside-triphosphatase (ATP), EC 3.6.4.9
   ATP + H2O -> ADP + H+ + Phosphate  (cytosol)
   Genes: NZ_CP070062_1_2721 or NZ_CP070062_1_3124 or NZ_CP070062_1_842 or NZ_CP070062_1_965
2. ATP maintenance requirement, EC 3.6.1.15, 3.6.1.3, 3.6.1.5
   ATP + H2O -> ADP + H+ + Phosphate  (cytosol)
   Genes: none (spontaneous)
Subsystem: Biomass and maintenance functions

1. Nitrite Reductase (hydroxylamine forming)
   5 H+ + Nitrite + 2 Ferredoxin (reduced form 4:2) -> H2O + 2 Ferredoxin (oxidized form 4:2) + Hydroxylamine  (cytosol)
Subsystem: Nitrate Reduction Pathway

1. Ornithine transport via ABC system, EC 3.6.3.21
   ATP [cytosol] + H2O [cytosol] + Ornithine [extracellular space] -> ADP [cytosol] + H+ [cytosol] + Ornithine [cytosol] + Phosphate [cytosol]
   Genes: NZ_CP070062_1_2271 or (NZ_CP070062_1_2269 and NZ_CP070062_1_2271)
Subsystem: ORN transport

1. Oxalate decarboxylase, EC 4.1.1.2
   H+ + Oxalate -> CO2 + Formate  (cytosol)
   Genes: NZ_CP070062_1_580
Subsystem: Photorespiration/Glyoxylate Degredation

1. Pyruvate dehydrogenase (lipoamide), EC 1.2.4.1
   H+ + Pyruvate + Lipoamide -> CO2 + S-Acetyldihydrolipoamide  (cytosol)
2. Pyruvate dehydrogenase (dihydrolipoamide) reversible, EC 2.3.1.12
   CoA + S-Acetyldihydrolipoamide <-> Acetyl-CoA + Dihydrolipoamide  (cytosol)
Subsystem: Gluconeogenesis

1. Phenylacetyl-CoA oxygenase/reductase
   H2 + O2 + Phenylacetyl-CoA -> 1,2-Dihydroxy-1,2-dihydrophenylacetyl-CoA  (cytosol)
   Genes: NZ_CP070062_1_1806 and NZ_CP070062_1_1807
Subsystem: Phenylalanine metabolism

1. Polyphosphate kinase
   ATP + Diphosphate -> ADP + Inorganic triphosphate  (cytosol)
   Genes: NZ_CP070062_1_1654 or NZ_CP070062_1_770 or NZ_CP070062_1_85
2. Polyphosphate kinase
   ATP + Phosphate -> ADP + Diphosphate  (cytosol)
   Genes: NZ_CP070062_1_1654 or NZ_CP070062_1_770 or NZ_CP070062_1_85
Subsystem: Respiration

1. Phosphoribosylaminoimidazole synthetase, EC 6.3.3.1
   ATP + 2-(Formamido)-N1-(5-phospho-D-ribosyl)acetamidine -> ADP + 5-amino-1-(5-phospho-D-ribosyl)imidazole + H+ + Phosphate  (cytosol)
   Genes: NZ_CP070062_1_2630
2. Uricase, EC 1.7.3.3
   2 H2O + O2 + Urate -> Allantoin + CO2 + Hydrogen peroxide  (cytosol)
Subsystem: Nucleotides and nucleic acids

1. Raffinose hydrolyzing enzyme, EC 3.2.1.26
   H2O + Raffinose -> D-Fructose + Melibiose  (cytosol)
   Genes: NZ_CP070062_1_1887 or NZ_CP070062_1_2652 or NZ_CP070062_1_2895
Subsystem: Raffinose Metabolism

1. Raffinose hydrolase, EC 3.2.1.26
   H2O + Raffinose -> D-Fructose + Melibiose  (periplasm)
   Genes: NZ_CP070062_1_2652 or NZ_CP070062_1_2895
Subsystem: Alternate Carbon source

1. Ribulose-bisphosphate carboxylase, EC 4.1.1.39
   O2 + D-Ribulose 1,5-bisphosphate -> 2-Phosphoglycolate + 3-Phospho-D-glycerate + 2 H+  (cytosol)
Subsystem: Carbon fixation

1. Ribitol transport in via proton symporter
   H+ [extracellular space] + Ribitol [extracellular space] -> H+ [cytosol] + Ribitol [cytosol]
2. Ribitol dehydrogenase, EC 1.1.1.56
   NAD+ + Ribitol <-> H+ + NADH + D-Ribulose  (cytosol)
Subsystem: Pentose and glucuronate interconversions

1. D-sorbitol transport via PEP:Pyr PTS
   Phosphoenolpyruvate [cytosol] + D-Sorbitol [extracellular space] -> Pyruvate [cytosol] + D-Sorbitol 6-phosphate [cytosol]
   Genes: NZ_CP070062_1_3049 and NZ_CP070062_1_900
Subsystem: PEP-dependent transporter

1. Sucrose phosphate synthase, EC 2.4.1.14
   D-Fructose 6-phosphate + UDPglucose -> H+ + Sucrose 6-phosphate + UDP  (cytosol)
Subsystem: Glycogen and sucrose metabolism

1. Succinate transport via ABC system
   ATP [cytosol] + H2O [cytosol] + Succinate [extracellular space] -> ADP [cytosol] + H+ [cytosol] + Phosphate [cytosol] + Succinate [cytosol]
   Genes: NZ_CP070062_1_682
Subsystem: SUCC transport

1. DTDP-4-dehydrorhamnose reductase, EC 1.1.1.133
   DTDP-L-rhamnose + NADP+ <-> DTDP-4-dehydro-6-deoxy-L-mannose + H+ + NADPH  (cytosol)
   Genes: NZ_CP070062_1_2962
Subsystem: Lipopolysaccharide biosynthesis

1. Hydrogen peroxide reductase (thioredoxin), EC 1.11.1.16
   Hydrogen peroxide + Reduced thioredoxin -> 2 H2O + Oxidized thioredoxin  (cytosol)
   Genes: NZ_CP070062_1_1406
Subsystem: Cofactor and Prosthetic Group Metabolism

1. UDP-N-acetyl-D-glucosamine 2-epimerase (Hydrolysis), EC 5.1.3.7
   H2O + UDP-N-acetyl-D-glucosamine -> N-Acetyl-D-mannosamine + H+ + UDP  (cytosol)
Subsystem: Aminosugar metabolism

1. Urease, EC 3.5.1.5
   2 H+ + H2O + Urea -> CO2 + 2 Ammonium  (cytosol)
Subsystem: UREA CYCLE